Pentose and glucuronate interconversions in Lactobacillus gallinarum DSM 10532 = JCM 2011
Subsystem of Lactobacillus gallinarum DSM 10532 = JCM 2011 (Tjmoutinho/Lactobacillus), a genome-scale metabolic model of Lactobacillus gallinarum DSM 10532 = JCM 2011. It holds 6 reactions and 9 genes.
The model file names no subsystems; reactions are grouped by the subsystem or pathway that their identifiers have in BiGG, VMH, KEGG or MetaCyc, so a group may be only a fragment of its pathway.

1. D-xylose aldose-ketose-isomerase (rxn01044_c), EC 5.3.1.5
   Xylose ⇌ D-Lyxulose  (cytosol)
   Genes: 1423748_._3_._peg_._19

2. UTP:alpha-D-glucose-1-phosphate uridylyltransferase (rxn00213_c), EC 2.7.7.9
   UTP + Glucose-1-phosphate ⇌ PPi + UDP-glucose  (cytosol)
   Genes: 1423748_._3_._peg_._1665 or 1423748_._3_._peg_._490 or 1423748_._3_._peg_._890 or 1423748_._3_._peg_._900

3. L-ribulose-5-phosphate 3-epimerase (rxn02321_c), EC 5.-.-.-, 5.1.3.1, 5.1.3.22
   L-ribulose-5-phosphate ⇌ L-Xylulose 5-phosphate  (cytosol)
   Genes: 1423748_._3_._peg_._1224

4. L-Arabitol:NADP+ 1-oxidoreductase (rxn01291_c), EC 1.1.1.21
   NADP + L-Lyxitol ⇌ NADPH + H+ + L-Arabinose  (cytosol)
   Genes: 1423748_._3_._peg_._1331

5. L-Arabinose aldose-ketose-isomerase (rxn01292_c), EC 5.3.1.4
   L-Arabinose ⇌ L-Ribulose  (cytosol)
   Genes: 1423748_._3_._peg_._25

6. L-xylulose 1-phosphate glycolaldehyde-lyase (glycerone-phosphate-forming) (rxn01308_c), EC 4.1.2.19
   L-Xylulose 1-phosphate ⇌ Glycerone-phosphate + Glycolaldehyde  (cytosol)
   Genes: 1423748_._3_._peg_._1635